Organism: Homo sapiens
Category: Metabolic

## Reactions and transport
1. NADH + Dihydroxyacetone phosphate + Hydrogen Ion => NAD + Glycerol 3-phosphate; enzyme: Glycerol-3-phosphate dehydrogenase [NAD(+)], cytoplasmic (GPD1)
2. Docosanoyl-CoA + Glycerol 3-phosphate => Coenzyme A + LPA(22:0/0:0); enzyme: Glycerol-3-phosphate acyltransferase 1, mitochondrial (GPAM)
3. LPA(22:0/0:0) + Stearidonoyl-CoA => Coenzyme A + PA(22:0/18:4(6Z,9Z,12Z,15Z)); enzyme: 1-acyl-sn-glycerol-3-phosphate acyltransferase alpha (AGPAT1)
4. PA(22:0/18:4(6Z,9Z,12Z,15Z)) + Water => DG(22:0/18:4(6Z,9Z,12Z,15Z)/0:0) + Phosphate; enzyme: Phosphatidate phosphatase LPIN1 (LPIN1)
5. Linoleoyl-CoA + DG(22:0/18:4(6Z,9Z,12Z,15Z)/0:0) => Coenzyme A + TG(22:0/18:4(6Z,9Z,12Z,15Z)/18:2(9Z,12Z)); enzyme: Diacylglycerol O-acyltransferase 1 (DGAT1)

## Linked pathways
Glycolysis via Dihydroxyacetone phosphate

## Proteins
Glycerol-3-phosphate acyltransferase 1, mitochondrial (GPAM, Q9HCL2); Glycerol-3-phosphate dehydrogenase [NAD(+)], cytoplasmic (GPD1, P21695); 1-acyl-sn-glycerol-3-phosphate acyltransferase alpha (AGPAT1, Q99943); Diacylglycerol O-acyltransferase 1 (DGAT1, O75907); Phosphatidate phosphatase LPIN1 (LPIN1, Q14693)

## Metabolites
Coenzyme A; DG(22:0/18:4(6Z,9Z,12Z,15Z)/0:0); Dihydroxyacetone phosphate; Docosanoyl-CoA; Glycerol 3-phosphate; Hydrogen Ion; LPA(22:0/0:0); Linoleoyl-CoA; NAD; NADH; PA(22:0/18:4(6Z,9Z,12Z,15Z)); Phosphate; Stearidonoyl-CoA; TG(22:0/18:4(6Z,9Z,12Z,15Z)/18:2(9Z,12Z)); Water

## Summary
A triglyceride (TG, triacylglycerol, TAG, or triacylglyceride) is an ester derived from glycerol and three fatty acids. Triglycerides are the main constituents of body fat in humans and other animals, as well as vegetable fat. They are also present in the blood to enable the bidirectional transference of adipose fat and blood glucose from the liver, and are a major component of human skin oils. (Wikipedia) De novo biosynthesis of triglycerides is also known as the phosphatidic acid pathway, and it is mainly associated with the liver and adipose tissue. All membrane-localized enzymes are coloured dark green in the image. First, dihydroxyacetone phosphate (or glycerone phosphate) from glycolysis is used by the cytosolic enzyme glycerol-3-phosphate dehydrogenase [NAD(+)] to synthesize sn-glycerol 3-phosphate. Second, the mitochondrial outer membrane enzyme glycerol-3-phosphate acyltransferase esterifies an acyl-group to the sn-1 position of sn-glycerol 3-phosphate to form 1-acyl-sn-glycerol 3-phosphate (lysophosphatidic acid or LPA). The next three steps are localized to the endoplasmic reticulum membrane. The enzyme 1-acyl-sn-glycerol-3-phosphate acyltransferase converts LPA into phosphatidic acid (1,2-diacyl-sn-glycerol 3-phosphate) by esterifying an acyl-group to the sn-2 position of the glycerol backbone. Next, magnesium-dependent phosphatidate phosphatase catalyzes the conversion of phosphatidic acid into diacylglycerol. Last, the enzyme diacylglycerol O-acyltransferase synthesizes triacylglycerol from diacylglycerol and a fatty acyl-CoA.

## References
PMID 18238778, PMID 21873652, PMID 16214399, PMID 8944226, PMID 24549054, PMID 7772607, PMID 14702039, PMID 17974005

Pathway: De Novo Triacylglycerol Biosynthesis TG(22:0/18:4(6Z,9Z,12Z,15Z)/18:2(9Z,12Z)) (SMP0019972, PW020847)